Inorganic Ion Transport and Metabolism in Rhodomicrobium sp R RK 3
Subsystem of EMBL GEMs Rhodomicrobium sp R RK 3, a genome-scale metabolic model of Rhodomicrobium sp R RK 3. It holds 39 reactions and 36 genes.
The model file names no subsystems; reactions are grouped by the subsystem or pathway that their identifiers have in BiGG, VMH, KEGG or MetaCyc, so a group may be only a fragment of its pathway.

reaction | equation | compartment | EC | gene rule | PMID
Chloride transport out via proton antiport (2:1) (periplasm) | H+ [cytosol] + 2 Chloride [periplasm] -> 2 Chloride [cytosol] + H+ [periplasm] | several | - | - | -
Cuprous Oxidase (Cu+1) | 4 Cu+ + 4 H+ + O2 -> 4 Cu2+ + 2 H2O | periplasm | 1.16.3 | WP_088343571.1 | -
Copper transport in via permease (no H+) | Cu2+ [periplasm] -> Cu2+ [cytosol] | several | - | - | -
Copper (Cu+2) ABC transporter (periplasm) | ATP [cytosol] + Cu2+ [cytosol] + H2O [cytosol] -> ADP [cytosol] + H+ [cytosol] + Phosphate [cytosol] + Cu2+ [periplasm] | several | 3.6.3.4 | WP_088343860.1 or WP_088347051.1 | -
Glycosyl transferase | Enterochelin + UDPglucose -> H+ + UDP + Enterobactin monoglycosylated | cytosol | - | - | -
Glycosyl transferase | UDPglucose + Enterobactin monoglycosylated -> H+ + UDP + Salmochelin-S4 | cytosol | - | - | -
FMNH2-dependent monooxygenase | Reduced FMN + Isethionic acid + O2 -> FMN + Glycolaldehyde + H+ + H2O + Sulfite | cytosol | 1.14.14.5 | WP_088348228.1 | -
FMNH2-dependent monooxygenase (methanesulfonate) | Reduced FMN + Methanesulfonate + O2 -> Formaldehyde + FMN + H+ + H2O + Sulfite | cytosol | 1.14.14.5 | WP_088348228.1 | -
FMNH2-dependent monooxygenase (ethanesulfonate) | Ethanesulfonate + Reduced FMN + O2 -> Acetaldehyde + FMN + H+ + H2O + Sulfite | cytosol | - | WP_088348228.1 | -
FMNH2-dependent monooxygenase (butanesulfonate) | Butanesulfonate + Reduced FMN + O2 -> Butanal + FMN + H+ + H2O + Sulfite | cytosol | 1.14.14.5 | WP_088348228.1 | -
FMNH2-dependent monooxygenase (sulfoacetate) | Reduced FMN + O2 + Sulfoacetate -> FMN + Glyoxylate + H+ + H2O + Sulfite | cytosol | - | WP_088348228.1 | -
Iron (II) transport via ABC system (periplasm) | ATP [cytosol] + H2O [cytosol] + Fe2+ [periplasm] -> ADP [cytosol] + Fe2+ [cytosol] + H+ [cytosol] + Phosphate [cytosol] | several | - | WP_088348890.1 | -
Ferroxidase | 4 Fe2+ + 4 H+ + O2 -> 4 Fe3+ + 2 H2O | periplasm | 1.16.3.1 | WP_088343571.1 | -
Iron (III) transport via ABC system (periplasm to cytoplasm) | ATP [cytosol] + H2O [cytosol] + Fe3+ [periplasm] -> ADP [cytosol] + Fe3+ [cytosol] + H+ [cytosol] + Phosphate [cytosol] | several | 3.6.3.30 | WP_088345293.1 and WP_088346405.1 and WP_088347225.1 | -
Magnesium (+2) transport in via diffusion | Magnesium [periplasm] -> Magnesium [cytosol] | several | - | WP_088345645.1 | -
Magnesium (Mg+2) ABC transporter (ubtake, periplasm) | ATP [cytosol] + H2O [cytosol] + Magnesium [periplasm] -> ADP [cytosol] + H+ [cytosol] + Magnesium [cytosol] + Phosphate [cytosol] | several | 3.6.3.2 | WP_088345454.1 or WP_088347207.1 or WP_088348726.1 | -
Manganese (Mn+2) transport out via proton antiport (periplasm) | Mn2+ [cytosol] + H+ [periplasm] -> H+ [cytosol] + Mn2+ [periplasm] | several | - | WP_088346552.1 or WP_088347291.1 | -
Molybdate transport via ABC system (periplasm) | ATP [cytosol] + H2O [cytosol] + Molybdate [periplasm] -> ADP [cytosol] + H+ [cytosol] + Molybdate [cytosol] + Phosphate [cytosol] | several | 3.6.3.29 | (WP_088344460.1 and WP_088345116.1 and WP_088348391.1) or (WP_088344460.1 and WP_088348391.1 and WP_088348493.1) or (WP_088348391.1 and WP_088348492.1 and WP_088348493.1) or (WP_088348240.1 and WP_088348243.1 and WP_088348244.1 and WP_088348245.1) | -
Sodium proton antiporter (H:NA is 2) (periplasm) | Sodium [cytosol] + 2 H+ [periplasm] -> 2 H+ [cytosol] + Sodium [periplasm] | several | - | WP_088345452.1 | -
Ammonia reversible transport (periplasm) | Ammonium [periplasm] <-> Ammonium [cytosol] | several | - | WP_088344210.1 (can also be spontaneous) | -
O2 transport via diffusion (periplasm) | O2 [periplasm] <-> O2 [cytosol] | several | - | none (spontaneous) | -
Salmochelin S4 transport secretion periplasm | H+ [periplasm] + Salmochelin-S4 [periplasm] -> H+ [cytosol] + Salmochelin-S4 [extracellular space] | several | - | - | -
Sulfate transport via ABC system (periplasm) | ATP [cytosol] + H2O [cytosol] + Sulfate [periplasm] -> ADP [cytosol] + H+ [cytosol] + Phosphate [cytosol] + Sulfate [cytosol] | several | 3.6.3.25 | (WP_088344460.1 and WP_088345116.1 and WP_088348391.1) or (WP_088344460.1 and WP_088348391.1 and WP_088348493.1) or (WP_088348391.1 and WP_088348492.1 and WP_088348493.1) or (WP_088348240.1 and WP_088348243.1 and WP_088348244.1 and WP_088348245.1) | -
Thiosulfate transport via ABC system (periplasm) | ATP [cytosol] + H2O [cytosol] + Thiosulfate [periplasm] -> ADP [cytosol] + H+ [cytosol] + Phosphate [cytosol] + Thiosulfate [cytosol] | several | 3.6.3.25 | WP_088348240.1 and WP_088348243.1 and WP_088348244.1 and WP_088348245.1 | -
Cadmium (Cd+2) ABC transporter (periplasm) | ATP [cytosol] + Cadmium [cytosol] + H2O [cytosol] -> ADP [cytosol] + H+ [cytosol] + Phosphate [cytosol] + Cadmium [periplasm] | several | 3.6.3.46 | WP_088343860.1 | -
Cadmium (+2) transport in via permease (no H+) | Cadmium [periplasm] -> Cadmium [cytosol] | several | - | - | -
Cadmium (Cd+2) transport out via proton antiport (periplasm) | Cadmium [cytosol] + H+ [periplasm] -> H+ [cytosol] + Cadmium [periplasm] | several | - | WP_088346552.1 or WP_088347291.1 | -
Cobalt (Co+2) ABC transporter (periplasm) | ATP [cytosol] + Co2+ [cytosol] + H2O [cytosol] -> ADP [cytosol] + H+ [cytosol] + Phosphate [cytosol] + Co2+ [periplasm] | several | - | WP_088343860.1 | -
Cobalt transport in via permease (no H+) | Co2+ [periplasm] -> Co2+ [cytosol] | several | - | WP_088345645.1 | -
Cobalt (Co+2) transport out via proton antiport (periplasm) | Co2+ [cytosol] + H+ [periplasm] -> H+ [cytosol] + Co2+ [periplasm] | several | - | WP_088346552.1 or WP_088347291.1 | -
Potassium ABC transporter (periplasm) | ATP [cytosol] + H2O [cytosol] + Potassium [periplasm] -> ADP [cytosol] + H+ [cytosol] + Potassium [cytosol] + Phosphate [cytosol] | several | 3.6.3.12 | WP_088345730.1 and WP_088345732.1 and WP_088345734.1 | -
Potassium transport out via proton antiport (periplasm) | Potassium [cytosol] + H+ [periplasm] -> H+ [cytosol] + Potassium [periplasm] | several | - | WP_088343431.1 or WP_088343699.1 or WP_088347004.1 or WP_088348575.1 | -
Potassium transport in via proton symport (periplasm) | H+ [periplasm] + Potassium [periplasm] -> H+ [cytosol] + Potassium [cytosol] | several | - | WP_088342526.1 | -
Nickle (Ni+2) ABC transporter (periplasm) | ATP [cytosol] + H2O [cytosol] + Nickel [cytosol] -> ADP [cytosol] + H+ [cytosol] + Phosphate [cytosol] + Nickel [periplasm] | several | 3.6.3.24 | WP_088343860.1 | -
Nickel (+2) transport in via permease (no H+) | Nickel [periplasm] -> Nickel [cytosol] | several | - | WP_088345645.1 | -
Nickle (Ni+2) transport out via proton antiport (periplasm) | Nickel [cytosol] + H+ [periplasm] -> H+ [cytosol] + Nickel [periplasm] | several | - | WP_088346552.1 or WP_088347291.1 | -
Zinc (Zn+2) ABC transporter, efflux (periplasm) | ATP [cytosol] + H2O [cytosol] + Zinc [cytosol] -> ADP [cytosol] + H+ [cytosol] + Phosphate [cytosol] + Zinc [periplasm] | several | 3.6.3.5 | WP_088343860.1 | -
Zinc (Zn+2) transport via ABC system (periplasm) | ATP [cytosol] + H2O [cytosol] + Zinc [periplasm] -> ADP [cytosol] + H+ [cytosol] + Phosphate [cytosol] + Zinc [cytosol] | several | 3.6.3.5 | WP_088346958.1 and WP_088346997.1 and WP_088347257.1 | -
Zinc (Zn+2) transport out via proton antiport (periplasm) | Zinc [cytosol] + H+ [periplasm] -> H+ [cytosol] + Zinc [periplasm] | several | - | WP_088346552.1 or WP_088347291.1 | -